iNX1344_original (zoey-rw/soil_microbe_GEMs): Methane metabolism
Organism: an organism or community that the file does not name
4 reactions and 11 genes.

reaction | equation | compartment | EC | gene rule | PMID
Rnxatu0165: FALDH2 | M00079 + M00004 + M00892 => M00003 + M03735 | cytosol | - | Atu1670 | -
Rnxatu0709 | M00003 + M00057 => M00004 + M00011 | cytosol | - | Atu1136 or Atu2619 or Atu1548 or Atu4776 | - Closed in the default model.
Rnxatu0707: L-glutamate:methylamine 1,3-dicarboxypropyltransferase (N-methyl-L-glutamate-forming) | M00025 + M00215 => M00014 + M00904 | cytosol | - | Atu4227 and Atu4228 and Atu4229 | - Closed in the default model.
Rnxatu0708: N-methyl-L-glutamate:acceptor oxidoreductase (demethylating) | M00001 + M00006 + M00904 => M00005 + M00025 + M00066 | cytosol | - | Atu4224 and Atu4223 and Atu4221 | - Closed in the default model.